One subsystem of PlantCoreMetabolism v2.0.0 (cropsinsilico/tissue-specific-FBA-models), a genome-scale metabolic model of an organism or community that the file does not name: 6 reactions.

reaction | equation | compartment | EC | gene rule | PMID
MEPROPCOA-FAD-RXN:2-methylacyl-CoA dehydrogenase | UBIQUINONE [mitochondrion innermembrane interacting with cristal space] + ISOBUTYRYL-COA [mitochondrion] => UBIQUINOL [mitochondrion innermembrane interacting with cristal space] + METHACRYL-COA [mitochondrion] | several | 1.3.99.12 | - | -
METHYLACYLYLCOA-HYDROXY-RXN:Enoyl-CoA hydratase | H2O + METHACRYL-COA => CPD-12173 | mitochondrion | 4.2.1.17 | - | -
3-HYDROXYISOBUTYRYL-COA-HYDROLASE-RXN:NIL | H2O + CPD-12173 => H+ + CO-A + CPD-12175 | mitochondrion | 3.1.2.4 | - | -
3-HYDROXYISOBUTYRATE-DEHYDROGENASE-RXN:NIL | NAD + CPD-12175 => H+ + NADH + CH3-MALONATE-S-ALD | mitochondrion | 1.1.1.31 | - | -
BRANCHED-CHAINAMINOTRANSFERVAL-RXN:Branched-chain amino acid aminotransferase | L-Valine + 2-KETOGLUTARATE <=> 2-KETO-ISOVALERATE + L-Glutamate | mitochondrion | 2.6.1.42 | - | -
BRANCHED-CHAINAMINOTRANSFERVAL-RXN:Branched-chain amino acid aminotransferase | 2-KETOGLUTARATE + L-Valine <=> 2-KETO-ISOVALERATE + L-Glutamate | plastid | 2.6.1.42 | - | -

Subsystem: valinedegradationI